One subsystem of 290847.5 (emmamglass/PATHGENN), a genome-scale metabolic model of Helicobacter pylori 51: 19 reactions and 22 genes.
The model file names no subsystems; reactions are grouped by the subsystem or pathway that their identifiers have in BiGG, VMH, KEGG or MetaCyc, so a group may be only a fragment of its pathway.
The model names genes by KEGG entries, such as lri:NCTC12151_00836. These are probably homologs, not this organism's own genes.

- Pretyrosine + H+ -> H2O + CO2 + L-Phenylalanine in the cytosol. L-Arogenate hydro-lyase (decarboxylating) (EC 4.2.1.51, 4.2.1.91), encoded by lri:NCTC12151_00836 or ipo:Ilyop_1568.
- Shikimate + ATP <-> ADP + H+ + 3-phosphoshikimate in the cytosol. ATP:shikimate 3-phosphotransferase (EC 2.7.1.71), encoded by hhp:HPSH112_00770.
- 3-phosphoshikimate + Phosphoenolpyruvate -> Phosphate + 5-O--1-Carboxyvinyl-3-phosphoshikimate in the cytosol. 3-Phosphoshikimate 1-Carboxyvinyltransferase (EC 2.5.1.19), encoded by hpd:KHP_0955 or rar:RIA_1481.
- 5-O--1-Carboxyvinyl-3-phosphoshikimate -> Phosphate + Chorismate in the cytosol. Chorismate Synthase (EC 4.2.3.5), encoded by hpd:KHP_0658.
- L-Glutamine + Chorismate -> Pyruvate + L-Glutamate + H+ + Anthranilate in the cytosol. ANS (EC 4.1.3.27), encoded by hpd:KHP_1177 or hpd:KHP_1178 or hps:HPSH_06640.
- Anthranilate + PRPP -> N-5-phosphoribosyl-anthranilate + PPi + H+ in the cytosol. ANPRT (EC 2.4.2.18), encoded by daa:AKL17_1428 or hpd:KHP_1176.
- N-5-phosphoribosyl-anthranilate <-> 1-(2-carboxyphenylamino)-1-deoxyribulose 5-phosphate in the cytosol. Pra Isomerase (EC 5.3.1.24), encoded by hpd:KHP_1175.
- 1-(2-carboxyphenylamino)-1-deoxyribulose 5-phosphate + H+ -> Indoleglycerol phosphate + H2O + CO2 in the cytosol. 1-(2-Carboxyphenylamino)-1-deoxy-D-ribulose-5-phosphate (EC 4.1.1.48), encoded by hpd:KHP_0274 or hpd:KHP_1175.
- Indoleglycerol phosphate <-> indol + Glyceraldehyde3-phosphate in the cytosol. (1S,2R)-1-C-(Indol-3-Yl)Glycerol 3-Phosphate D-Glyceraldehyde-3-Phosphate-Lyase (EC 4.1.2.8, 4.2.1.20), encoded by hpd:KHP_1173 or hpd:KHP_1174.
- L-Serine + indol -> H2O + L-Tryptophan in the cytosol. L-Serine hydro-lyase (adding indoleglycerol-phosphate) (EC 4.2.1.122, 4.2.1.20), encoded by hpd:KHP_1173 or hpd:KHP_1174.
- NH3 + Chorismate -> H2O + Pyruvate + H+ + Anthranilate in the cytosol. Chorismate Pyruvate-Lyase (Amino-Accepting; Anthranilate-Forming) (EC 4.1.3.27), encoded by hpd:KHP_1177 or hpd:KHP_1178 or hps:HPSH_06640.
- Chorismate -> Prephenate in the cytosol. Chorismate Mutase (EC 5.4.99.5), encoded by hpd:KHP_0288.
- Prephenate + H+ -> H2O + CO2 + Phenylpyruvate in the cytosol. Prephenate Dehydratase (EC 4.2.1.51, 4.2.1.91), encoded by lri:NCTC12151_00836 or ipo:Ilyop_1568.
- NAD + Prephenate -> p-hydroxyphenylpyruvate + NADH + CO2 in the cytosol. Prephenate Dehydrogenase (EC 1.3.1.12), encoded by hpd:KHP_0023.
- Oxaloacetate + Pretyrosine <-> L-Aspartate + Prephenate in the cytosol. L-arogenate:2-oxoglutarate aminotransferase (EC 2.6.1.57, 2.6.1.78), encoded by mdv:C5Q96_00430.
- H2O + Phosphoenolpyruvate + D-Erythrose4-phosphate -> Phosphate + DAHP in the cytosol. Dahpsyn-Rxn.N (EC 2.5.1.54, 4.1.2.15), encoded by hpd:KHP_0133.
- DAHP -> 5-Dehydroquinate + Phosphate in the cytosol. 3-Dehydroquinate-Synthase-Rxn.D (EC 4.2.3.4), encoded by hpd:KHP_0281.
- 5-Dehydroquinate <-> 3-Dehydroshikimate + H2O in the cytosol. 3-DEHYDROQUINATE-DEHYDRATASE-RXN (EC 4.2.1.10), encoded by hps:HPSH_02125.
- NADP + Shikimate <-> NADPH + H+ + 3-Dehydroshikimate in the cytosol. Shikimate 5-Dehydrogenase (EC 1.1.1.25, 1.1.1.282), encoded by hpd:KHP_1145.

Subsystem: Phenylalanine, tyrosine and tryptophan biosynthesis